A KEGG organism pathway
Organism: Stutzerimonas stutzeri ATCC 17588 = LMG 11199 (Prokaryotes > Bacteria > other Gammaproteobacteria > Stutzerimonas)
Projected from a reference pathway through KEGG orthologs, so not all of it need apply to this organism.

## Reaction sequence 1
1) Pyruvate => (S)-2-Acetolactate. (S)-2-Acetolactate + CO2 <=> 2 Pyruvate (R00226, EC 2.2.1.6). Catalysed by acetolactate synthase I/II/III large subunit: ilvB (PSTAB_3304); acetolactate synthase I/III small subunit: ilvH (PSTAB_3303).
2) (S)-2-Acetolactate <=> 3-Hydroxy-3-methyl-2-oxobutanoic acid (R05071, EC 1.1.1.86). Catalysed by ketol-acid reductoisomerase: ilvC (PSTAB_3302).
3) 3-Hydroxy-3-methyl-2-oxobutanoic acid <=> (R)-2,3-Dihydroxy-3-methylbutanoate. (R)-2,3-Dihydroxy-3-methylbutanoate + NADP+ <=> 3-Hydroxy-3-methyl-2-oxobutanoic acid + NADPH + H+ (R04440, EC 1.1.1.86). Catalysed by ketol-acid reductoisomerase: ilvC.
Alternative to steps 2-3: (S)-2-Acetolactate => (R)-2,3-Dihydroxy-3-methylbutanoate. (R)-2,3-Dihydroxy-3-methylbutanoate + NADP+ <=> (S)-2-Acetolactate + NADPH + H+ (R04439, EC 1.1.1.86). Catalysed by ketol-acid reductoisomerase: ilvC.
4) (R)-2,3-Dihydroxy-3-methylbutanoate => 3-Methyl-2-oxobutanoic acid. (R)-2,3-Dihydroxy-3-methylbutanoate <=> 3-Methyl-2-oxobutanoic acid + H2O (R04441, EC 4.2.1.9). Catalysed by dihydroxy-acid dehydratase: ilvD (PSTAB_3972).
5) 3-Methyl-2-oxobutanoic acid => L-Valine. L-Valine + 2-Oxoglutarate <=> 3-Methyl-2-oxobutanoic acid + L-Glutamate (R01214, EC 2.6.1.42). Catalysed by branched-chain amino acid aminotransferase: ilvE (PSTAB_3801).
6) New starting compound: 2-Oxobutanoate => (S)-2-Aceto-2-hydroxybutanoate. Pyruvate + 2-Oxobutanoate <=> (S)-2-Aceto-2-hydroxybutanoate + CO2 (R08648, EC 2.2.1.6). Catalysed by acetolactate synthase I/II/III large subunit: ilvB; acetolactate synthase I/III small subunit: ilvH.
7) (S)-2-Aceto-2-hydroxybutanoate <=> (R)-3-Hydroxy-3-methyl-2-oxopentanoate (R05069, EC 1.1.1.86). Catalysed by ketol-acid reductoisomerase: ilvC.
8) (R)-3-Hydroxy-3-methyl-2-oxopentanoate <=> (R)-2,3-Dihydroxy-3-methylpentanoate. (R)-2,3-Dihydroxy-3-methylpentanoate + NADP+ <=> (R)-3-Hydroxy-3-methyl-2-oxopentanoate + NADPH + H+ (R05068, EC 1.1.1.86). Catalysed by ketol-acid reductoisomerase: ilvC.
9) (R)-2,3-Dihydroxy-3-methylpentanoate => (S)-3-Methyl-2-oxopentanoic acid. (R)-2,3-Dihydroxy-3-methylpentanoate <=> (S)-3-Methyl-2-oxopentanoic acid + H2O (R05070, EC 4.2.1.9). Catalysed by dihydroxy-acid dehydratase: ilvD.
10) (S)-3-Methyl-2-oxopentanoic acid => L-Isoleucine. L-Isoleucine + 2-Oxoglutarate <=> (S)-3-Methyl-2-oxopentanoic acid + L-Glutamate (R02199, EC 2.6.1.42). Catalysed by branched-chain amino acid aminotransferase: ilvE.

## Reaction sequence 2
1) 3-Methyl-2-oxobutanoic acid + Acetyl-CoA => alpha-Isopropylmalate. alpha-Isopropylmalate + CoA <=> Acetyl-CoA + 3-Methyl-2-oxobutanoic acid + H2O (R01213, EC 2.3.3.13). Catalysed by 2-isopropylmalate synthase: PSTAB_3288, leuA (PSTAB_3061).
2) alpha-Isopropylmalate <=> (2R,3S)-3-Isopropylmalate. alpha-Isopropylmalate <=> 2-Isopropylmaleate + H2O (R03968, EC 4.2.1.33). Catalysed by 3-isopropylmalate/(R)-2-methylmalate dehydratase large subunit: leuC (PSTAB_1667); 3-isopropylmalate/(R)-2-methylmalate dehydratase small subunit: leuD (PSTAB_1668). Then: (2R,3S)-3-Isopropylmalate <=> 2-Isopropylmaleate + H2O (R04001, EC 4.2.1.33). Catalysed by 3-isopropylmalate/(R)-2-methylmalate dehydratase large subunit: leuC; 3-isopropylmalate/(R)-2-methylmalate dehydratase small subunit: leuD.
3) (2R,3S)-3-Isopropylmalate => 4-Methyl-2-oxopentanoate. (2R,3S)-3-Isopropylmalate + NAD+ <=> (2S)-2-Isopropyl-3-oxosuccinate + NADH + H+ (R04426, EC 1.1.1.85). Catalysed by 3-isopropylmalate dehydrogenase: leuB (PSTAB_1670). Then: 4-Methyl-2-oxopentanoate + CO2 <=> (2S)-2-Isopropyl-3-oxosuccinate (R01652). Non-enzymatic.

## Reaction sequence 3 (genes listed for only part of it)
1) Pyruvate => (R)-2-Methylmalate. Reaction R07399. No gene is listed for this step.
2) (R)-2-Methylmalate => 2-Methylmaleate. (R)-2-Methylmalate <=> 2-Methylmaleate + H2O (R03896, EC 4.2.1.35). Catalysed by 3-isopropylmalate/(R)-2-methylmalate dehydratase large subunit: leuC; 3-isopropylmalate/(R)-2-methylmalate dehydratase small subunit: leuD.
3) 2-Methylmaleate => D-erythro-3-Methylmalate. 2-Methylmaleate + H2O <=> D-erythro-3-Methylmalate (R03898, EC 4.2.1.35). Catalysed by 3-isopropylmalate/(R)-2-methylmalate dehydratase large subunit: leuC; 3-isopropylmalate/(R)-2-methylmalate dehydratase small subunit: leuD.
4) D-erythro-3-Methylmalate => 2-Oxobutanoate. 2-Oxobutanoate + CO2 + NADH + H+ <=> D-erythro-3-Methylmalate + NAD+ (R00994, EC 1.1.1.85). Catalysed by 3-isopropylmalate dehydrogenase: leuB.

## Further reactions
L-Threonine => 2-Oxobutanoate. L-Threonine <=> 2-Oxobutanoate + Ammonia (R00996, EC 4.3.1.19). Catalysed by threonine dehydratase: ilvA (PSTAB_0436), PSTAB_3705.
3-Methyl-2-oxobutanoic acid <=> L-Valine. L-Valine + Pyruvate <=> 3-Methyl-2-oxobutanoic acid + L-Alanine (R01215, EC 2.6.1.66). Catalysed by alanine-synthesizing transaminase: yfbQ (PSTAB_2517).
3-Methyl-2-oxobutanoic acid => L-Valine. L-Valine + H2O + NAD+ <=> 3-Methyl-2-oxobutanoic acid + Ammonia + NADH + H+ (R01434, EC 1.4.1.9). Catalysed by leucine dehydrogenase: PSTAB_0759.
(S)-3-Methyl-2-oxopentanoic acid => L-Isoleucine. L-Isoleucine + NAD+ + H2O <=> (S)-3-Methyl-2-oxopentanoic acid + Ammonia + NADH + H+ (R02196, EC 1.4.1.9). Catalysed by leucine dehydrogenase: PSTAB_0759.
L-Leucine <=> 4-Methyl-2-oxopentanoate. L-Leucine + H2O + NAD+ <=> 4-Methyl-2-oxopentanoate + Ammonia + NADH + H+ (R01088, EC 1.4.1.9). Catalysed by leucine dehydrogenase: PSTAB_0759.
L-Leucine <=> 4-Methyl-2-oxopentanoate. L-Leucine + 2-Oxoglutarate <=> 4-Methyl-2-oxopentanoate + L-Glutamate (R01090, EC 2.6.1.42). Catalysed by branched-chain amino acid aminotransferase: ilvE.

Name of this pathway: Valine, leucine and isoleucine biosynthesis - Stutzerimonas stutzeri ATCC 17588 = LMG 11199
KEGG pathway psz00290
Class: Metabolism > Amino acid metabolism

## Modules complete in this genome
Valine/isoleucine biosynthesis, pyruvate => valine / 2-oxobutanoate => isoleucine (M00019)
Isoleucine biosynthesis, threonine => 2-oxobutanoate => isoleucine (M00570)
Leucine biosynthesis, 2-oxoisovalerate => 2-oxoisocaproate (M00432)
